Cofactor and Prosthetic Group Biosynthesis in Spiroplasma kunkelii CR2-3x
Subsystem of KBase model GCF_001274875.1, a genome-scale metabolic model of Spiroplasma kunkelii CR2-3x. It holds 4 reactions.
The model file names no subsystems; reactions are grouped by the subsystem or pathway that their identifiers have in BiGG, VMH, KEGG or MetaCyc, so a group may be only a fragment of its pathway.

1. S-adenosylmethione:2-demethylmenaquinone methyltransferase
   S-Adenosyl-L-methionine + 2-Demethylmenaquinone 8 → S-Adenosyl-homocysteine + H+ + Menaquinone 8  (cytosol)

2. 2C-methyl-D-erythritol 2,4 cyclodiphosphate dehydratase
   NADH + H+ + 2-C-methyl-D-erythritol2-4-cyclodiphosphate → H2O + NAD + 1-Hydroxy-2-methyl-2-butenyl 4-diphosphate  (cytosol)

3. protoporphyrinogen oxidase (anaerobic), EC 1.3.3.4
   3 Fumarate + ProtoporphyrinogenIX → 3 Succinate + Protoporphyrin  (cytosol)

4. thiazole phosphate synthesis
   ATP + L-Tyrosine + L-Cysteine + 1-deoxy-D-xylulose5-phosphate → H2O + CO2 + PPi + AMP + L-Alanine + 2 H+ + 4-Methyl-5--2-phosphoethyl-thiazole + 4-Hydroxy-benzylalcohol  (cytosol)